Phosphatidylethanolamine Biosynthesis PE(20:1(11Z)/18:4(6Z,9Z,12Z,15Z)) (SMP0015443, PW016315)

Organism: Homo sapiens
Category: Metabolic

Summary
Phosphatidylethanolamines (PE) are a class of phospholipids that incorporate a phosphoric acid headgroup into a diacylglycerol backbone. They are the second most abundant phospholipid in eukaryotic cell membranes, and contrary to phosphatidylcholine, it is concentrated with phosphatidylserine in the cell membrane's inner leaflet. In Homo sapiens, there exist two phosphatidylethanolamine biosynthesis pathways. In the visualization, all enzymes that are dark green in colour are membrane-localized. The first pathway synthesizes phosphatidylethanolamine from ethanolamine via the Kennedy pathway. First, the cytosol-localized enzyme choline/ethanolamine kinase catalyzes the conversion of choline into phosphocholine. Second, choline-phosphate cytidylyltransferase, localized to the endoplasmic reticulum membrane, catalyzes the conversion of phosphocholine to CDP-choline. Last, choline/ethanolaminephosphotransferase catalyzes phosphatidylcholine biosynthesis from CDP-choline. It requires either magnesium or manganese ions as cofactors. Phosphatidylethanolamine is also synthesized from phosphatidylserine at the mitochondrial inner membrane by phosphatidylserine decarboxylase. Phosphatidylserine, itself, is synthesized using a base-exchange reaction with phosphatidylcholine. This reaction is catalyzed by phosphatidylserine synthase which is located in the endoplasmic reticulum membrane.

Steps
1. PC(20:1(11Z)/18:4(6Z,9Z,12Z,15Z)) + L-Serine => Choline + PS(20:1(11Z)/18:4(6Z,9Z,12Z,15Z)); catalysed by Phosphatidylserine synthase 1 (PTDSS1); EC 2.7.8.-
2. PS(20:1(11Z)/18:4(6Z,9Z,12Z,15Z)) => Carbon dioxide + PE(20:1(11Z)/18:4(6Z,9Z,12Z,15Z)); catalysed by Phosphatidylserine decarboxylase proenzyme (PISD)
3. Ethanolamine + Adenosine triphosphate => Adenosine diphosphate + Hydrogen Ion + O-Phosphoethanolamine; catalysed by Choline kinase alpha (CHKA); EC 2.7.1.82
4. Cytidine triphosphate + O-Phosphoethanolamine => CDP-Ethanolamine + Pyrophosphate; catalysed by Ethanolamine-phosphate cytidylyltransferase (PCYT2); EC 2.7.7.14
5. CDP-Ethanolamine + DG(20:1(11Z)/18:4(6Z,9Z,12Z,15Z)/0:0) => Cytidine monophosphate + PE(20:1(11Z)/18:4(6Z,9Z,12Z,15Z)); catalysed by Choline/ethanolaminephosphotransferase 1 (CEPT1)

Linked pathways
Phosphatidylcholine Biosynthesis via PC(20:1(11Z)/18:4(6Z,9Z,12Z,15Z))

Proteins
Phosphatidylserine synthase 1 (PTDSS1, P48651); Phosphatidylserine decarboxylase proenzyme (PISD, Q9UG56); Ethanolamine-phosphate cytidylyltransferase (PCYT2, Q99447); Choline/ethanolaminephosphotransferase 1 (CEPT1, Q9Y6K0); Choline kinase alpha (CHKA, P35790)

Metabolites
Adenosine diphosphate; Adenosine triphosphate; CDP-Ethanolamine; Carbon dioxide; Choline; Cytidine monophosphate; Cytidine triphosphate; DG(20:1(11Z)/18:4(6Z,9Z,12Z,15Z)/0:0); Ethanolamine; Hydrogen Ion; L-Serine; O-Phosphoethanolamine; PC(20:1(11Z)/18:4(6Z,9Z,12Z,15Z)); PE(20:1(11Z)/18:4(6Z,9Z,12Z,15Z)); PS(20:1(11Z)/18:4(6Z,9Z,12Z,15Z)); Pyrophosphate

References
PMID 22791820, PMID 10893425, PMID 19915674, PMID 1618328, PMID 16554811, PMID 15489334, PMID 9083101, PMID 14702039